# Cardiolipin Biosynthesis CL(22:5(4Z,7Z,10Z,13Z,16Z)/22:5(4Z,7Z,10Z,13Z,16Z)/22:5(4Z,7Z,10Z,13Z,16Z)/22:6(4Z,7Z,10Z,13Z,16Z,19Z)) (SMP0080172, PW081188)

Organism: Bos taurus
Category: Metabolic

## Summary
Cardiolipin (CL) is an important component of the inner mitochondrial membrane where it constitutes about 20% of the total lipid composition. It is essential for the optimal function of numerous enzymes that are involved in mitochondrial energy metabolism. (Wikipedia) Cardiolipin biosynthesis occurs mainly in the mitochondria, but there also exists an alternative synthesis route for CDP-diacylglycerol that takes place in the endoplasmic reticulum. This second route may supplement this pathway. All membrane-localized enzymes are coloured dark green in the image. First, dihydroxyacetone phosphate (or glycerone phosphate) from glycolysis is used by the cytosolic enzyme glycerol-3-phosphate dehydrogenase [NAD(+)] to synthesize sn-glycerol 3-phosphate. Second, the mitochondrial outer membrane enzyme glycerol-3-phosphate acyltransferase esterifies an acyl-group to the sn-1 position of sn-glycerol 3-phosphate to form 1-acyl-sn-glycerol 3-phosphate (lysophosphatidic acid or LPA). Third, the enzyme 1-acyl-sn-glycerol-3-phosphate acyltransferase converts LPA into phosphatidic acid (PA or 1,2-diacyl-sn-glycerol 3-phosphate) by esterifying an acyl-group to the sn-2 position of the glycerol backbone. PA is then transferred to the inner mitochondrial membrane to continue cardiolipin synthesis. Fourth, magnesium-dependent phosphatidate cytidylyltransferase catalyzes the conversion of PA into CDP-diacylglycerol. Fifth, CDP-diacylglycerol--glycerol-3-phosphate 3-phosphatidyltransferase synthesizes phosphatidylglycerophosphate (PGP). Sixth, phosphatidylglycerophosphatase and protein-tyrosine phosphatase dephosphorylates PGP to form phosphatidylglycerol (PG). Last, cardiolipin synthase catalyzes the synthesis of cardiolipin by transferring a phosphatidyl group from a second CDP-diacylglycerol to PG. It requires a divalent metal cation cofactor.

## Reactions
1. NADH + Dihydroxyacetone phosphate + Hydrogen Ion => NAD + Glycerol 3-phosphate; catalysed by Glycerol-3-phosphate dehydrogenase [NAD(+)], cytoplasmic (GPD1)
2. Osbondoyl-CoA + Glycerol 3-phosphate => Coenzyme A + LPA(22:5(4Z,7Z,10Z,13Z,16Z)/0:0); catalysed by Dihydroxyacetone phosphate acyltransferase (GNPAT)
3. Osbondoyl-CoA + LPA(22:5(4Z,7Z,10Z,13Z,16Z)/0:0) => Coenzyme A + PA(22:5(4Z,7Z,10Z,13Z,16Z)/22:5(4Z,7Z,10Z,13Z,16Z)); catalysed by 1-acyl-sn-glycerol-3-phosphate acyltransferase delta (AGPAT4)
4. Transport: PA(22:5(4Z,7Z,10Z,13Z,16Z)/22:5(4Z,7Z,10Z,13Z,16Z)) [Mitochondrial Outer Membrane] => PA(22:5(4Z,7Z,10Z,13Z,16Z)/22:5(4Z,7Z,10Z,13Z,16Z)) [Mitochondrial Inner Membrane]
5. Cytidine triphosphate + PA(22:5(4Z,7Z,10Z,13Z,16Z)/22:5(4Z,7Z,10Z,13Z,16Z)) => CDP-DG(22:5(4Z,7Z,10Z,13Z,16Z)/22:5(4Z,7Z,10Z,13Z,16Z)) + Pyrophosphate; catalysed by Phosphatidate cytidylyltransferase 2 (CDS2); EC 2.7.7.41
6. CDP-DG(22:5(4Z,7Z,10Z,13Z,16Z)/22:5(4Z,7Z,10Z,13Z,16Z)) + Glycerol 3-phosphate => Cytidine monophosphate + PGP(22:5(4Z,7Z,10Z,13Z,16Z)/22:5(4Z,7Z,10Z,13Z,16Z)); catalysed by CDP-diacylglycerol--glycerol-3-phosphate 3-phosphatidyltransferase, mitochondrial (PGS1); EC 2.7.8.5
7. Water + PGP(22:5(4Z,7Z,10Z,13Z,16Z)/22:5(4Z,7Z,10Z,13Z,16Z)) => Phosphate + PG(22:5(4Z,7Z,10Z,13Z,16Z)/22:5(4Z,7Z,10Z,13Z,16Z)); catalysed by Protein tyrosine phosphatase, mitochondrial 1 (PTPMT1)
8. CDP-DG(22:5(4Z,7Z,10Z,13Z,16Z)/22:6(4Z,7Z,10Z,13Z,16Z,19Z)) + PG(22:5(4Z,7Z,10Z,13Z,16Z)/22:5(4Z,7Z,10Z,13Z,16Z)) => Cytidine monophosphate + CL(22:5(4Z,7Z,10Z,13Z,16Z)/22:5(4Z,7Z,10Z,13Z,16Z)/22:5(4Z,7Z,10Z,13Z,16Z)/22:6(4Z,7Z,10Z,13Z,16Z,19Z)); catalysed by CRLS1 protein (CRLS1)

## Linked pathways
Glycolysis via Dihydroxyacetone phosphate

## Proteins
Glycerol-3-phosphate dehydrogenase [NAD(+)], cytoplasmic (GPD1, Q5EA88); Phosphatidate cytidylyltransferase 2 (CDS2, A0JNC1); Dihydroxyacetone phosphate acyltransferase (GNPAT, A4IF87); CDP-diacylglycerol--glycerol-3-phosphate 3-phosphatidyltransferase, mitochondrial (PGS1, Q2KJ28); CRLS1 protein (CRLS1, A5PJS7); Protein tyrosine phosphatase, mitochondrial 1 (PTPMT1, Q2NKZ7); 1-acyl-sn-glycerol-3-phosphate acyltransferase delta (AGPAT4, Q5E9R2)

## Metabolites
CDP-DG(22:5(4Z,7Z,10Z,13Z,16Z)/22:5(4Z,7Z,10Z,13Z,16Z)); CDP-DG(22:5(4Z,7Z,10Z,13Z,16Z)/22:6(4Z,7Z,10Z,13Z,16Z,19Z)); CL(22:5(4Z,7Z,10Z,13Z,16Z)/22:5(4Z,7Z,10Z,13Z,16Z)/22:5(4Z,7Z,10Z,13Z,16Z)/22:6(4Z,7Z,10Z,13Z,16Z,19Z)); Coenzyme A; Cytidine monophosphate; Cytidine triphosphate; Dihydroxyacetone phosphate; Glycerol 3-phosphate; Hydrogen Ion; LPA(22:5(4Z,7Z,10Z,13Z,16Z)/0:0); NAD; NADH; Osbondoyl-CoA; PA(22:5(4Z,7Z,10Z,13Z,16Z)/22:5(4Z,7Z,10Z,13Z,16Z)); PG(22:5(4Z,7Z,10Z,13Z,16Z)/22:5(4Z,7Z,10Z,13Z,16Z)); PGP(22:5(4Z,7Z,10Z,13Z,16Z)/22:5(4Z,7Z,10Z,13Z,16Z)); Phosphate; Pyrophosphate; Water